One subsystem of Path2Models BMID000000142696, a genome-scale metabolic model of Candidatus Carsonella ruddii CS isolate Thao2000: 2 reactions and 1 gene.
The model assigns no subsystems; reactions are grouped by the KEGG pathway of their KEGG reaction, so a group may be only a fragment of its pathway. Arrows are two-way because the pipeline did not curate directions.

1. L-Phenylalanine:2-oxoglutarate aminotransferase, EC 2.6.1.1, 2.6.1.24, 2.6.1.42, 2.6.1.5, 2.6.1.57, 2.6.1.58, 2.6.1.60, 2.6.1.7, 2.6.1.9
   2-oxoglutarate + L-phenylalanine <=> keto-phenylpyruvate + L-glutamate  (intracellular)
   Genes: A33Y_076

2. L-phenylalanine:pyruvate aminotransferase, EC 2.6.1.58
   pyruvate + L-phenylalanine <=> keto-phenylpyruvate + L-alanine zwitterion  (intracellular)
   Genes: A33Y_076

Subsystem: Tropane, piperidine and pyridine alkaloid biosynthesis